One subsystem of Lactobacillus acidipiscis strain DSM 15353 (Tjmoutinho/Lactobacillus), a genome-scale metabolic model of Ligilactobacillus acidipiscis: 6 reactions and 2 genes.
The model file names no subsystems; reactions are grouped by the subsystem or pathway that their identifiers have in BiGG, VMH, KEGG or MetaCyc, so a group may be only a fragment of its pathway.

reaction | equation | compartment | EC | gene rule | PMID
GTP 8,9-hydrolase | H2O + GTP → Formamidopyrimidine nucleoside triphosphate | cytosol | 3.5.4.16 | 89059_._3_._peg_._1922 | -
formamidopyrimidine nucleoside triphosphate amidohydrolase | H2O + Formamidopyrimidine nucleoside triphosphate ⇌ Formate + H+ + 2,5-Diaminopyrimidine nucleoside triphosphate | cytosol | 3.5.4.16 | 89059_._3_._peg_._1922 | -
2,5-Diaminopyrimidine nucleoside triphosphate mutase | 2,5-Diaminopyrimidine nucleoside triphosphate ⇌ 2,5-Diamino-6-(5'-triphosphoryl-3',4'-trihydroxy-2'-oxopentyl)- amino-4-oxopyrimidine | cytosol | 3.5.4.16 | 89059_._3_._peg_._1922 | -
2-Amino-4-hydroxy-6-(erythro-1,2,3-trihydroxypropyl) dihydropteridine triphosphate hydrolase | 2,5-Diamino-6-(5'-triphosphoryl-3',4'-trihydroxy-2'-oxopentyl)- amino-4-oxopyrimidine → H2O + 7,8-Dihydroneopterin 3'-triphosphate | cytosol | 3.5.4.16 | 89059_._3_._peg_._1922 | -
7,8-dihydropteroate:L-glutamate ligase (ADP-forming) | ATP + L-Glutamate + Dihydropteroate → ADP + Phosphate + H+ + Dihydrofolate | cytosol | 6.3.2.12, 6.3.2.17 | 89059_._3_._peg_._1431 and 89059_._3_._peg_._1431 | -
Tetrahydrofolate:L-glutamate gamma-ligase (ADP-forming) | ATP + L-Glutamate + Tetrahydrofolate → ADP + Phosphate + H+ + THF-L-glutamate | cytosol | 6.3.2.17 | 89059_._3_._peg_._1431 and 89059_._3_._peg_._1431 | -

Subsystem: Folate biosynthesis